One subsystem of AGORA2 Streptococcus mutans 4VF1, a genome-scale metabolic model of Streptococcus mutans 4VF1, version 2.01: 6 reactions and 7 genes.

1. tRNA uracil 4-sulfurtransferase
   Adenylyl-[ThiS protein] + S-sulfanylcysteine-[IscS protein] + NADPH ⇌ AMP + HS-[IscS protein] + NADP+ + Thiocarboxy-[ThiS protein]  (cytosol)
   Genes: 857146.3.988_21.peg

2. Thiamine-Triphosphatase, EC 3.6.1.28
   H2O + thiamine(1+) triphosphate(4-) → H+ + phosphate + Thiamine diphosphate  (cytosol)
   Genes: WP_002265591.1
   KEGG R00618; MetaNetX MNXR104825

3. thiazole phosphate synthesis
   ATP + L-cysteine + 1-deoxy-D-xylulose 5-phosphate + L-tyrosine → 4-Hydroxy-benzyl alcohol + 4-Methyl-5-(2-phosphoethyl)-thiazole + L-alanine + AMP + CO2 + H2O + H+ + Diphosphate  (cytosol)
   Genes: unknown genes and SMU36_RS01125 and unknown genes
   MetaNetX MNXR69971

4. Thiamin Pyrophosphokinase (Ec 2.7.6.2)
   ATP + Thiamin → AMP + H+ + Thiamine diphosphate  (cytosol)
   Genes: SMU36_RS03045
   KEGG R00619; MetaNetX MNXR104886

5. thiaminase, EC 3.5.99.2
   H2O + Thiamin → 4-Amino-5-hydroxymethyl-2-methylpyrimidine + 4-Methyl-5-(2-hydroxyethyl)-thiazole + H+  (cytosol)
   Genes: SMU36_RS08905
   MetaNetX MNXR5106

6. thiamine-phosphate kinase, EC 2.7.4.16
   ATP + Thiamin monophosphate → ADP + Thiamine diphosphate  (cytosol)
   Genes: SMU36_RS05715 or WP_002263657.1

Subsystem: Thiamine metabolism